One subsystem of bin_013 (David-Lee86/min-com-choc), a genome-scale metabolic model of an organism or community that the file does not name: 13 reactions and 14 genes.

1. RIBONUCLEOSIDE-DIP-REDUCTII-RXN
   CDP + a reduced NrdH glutaredoxin-like protein => dCDP + an oxidized NrdH glutaredoxin-like protein + H2O  (cytosol)
   Genes: (bin_013_contig69_22383_24479_-) or (bin_013_contig33_3_1037_-) or (bin_013_contig69_21360_22322_-)

2. ATP:nucleoside-diphosphate phosphatransferase
   ATP + dCDP => ADP + dCTP  (cytosol)
   Genes: bin_013_contig16_44889_45344_-

3. dCTP aminohydrolase
   H+ + H2O + dCTP => ammonium + dUTP  (cytosol)
   Genes: bin_013_contig67_80890_81471_+

4. dUTP nucleotidohydrolase
   dUTP + H2O => H+ + dUMP + diphosphate  (cytosol)
   Genes: (bin_013_contig23_1803_2393_+) or (bin_013_contig34_48386_48622_+) or (bin_013_contig66_13130_13903_+) or (bin_013_contig62_105320_107083_-) or (bin_013_contig44_7459_8052_-) or (bin_013_contig13_12420_12815_-)

5. 5,10-Methylenetetrahydrofolate:dUMP C-methyltransferase
   a 5,10-methylenetetrahydrofolate + dUMP => dTMP + a 7,8-dihydrofolate  (cytosol)
   Genes: bin_013_contig19_1472_2098_-

6. ATP:dTMP phosphotransferase
   ATP + dTMP => ADP + dTDP  (cytosol)
   Genes: bin_013_contig29_2400_2681_+

7. ATP:nucleoside-diphosphate phosphatransferase
   ATP + dTDP => ADP + dTTP  (cytosol)
   Genes: bin_013_contig16_44889_45344_-

8. CDPREDUCT-RXN
   CDP + a reduced thioredoxin => dCDP + an oxidized thioredoxin + H2O  (cytosol)
   Genes: (bin_013_contig69_22383_24479_-) or (bin_013_contig33_3_1037_-) or (bin_013_contig69_21360_22322_-)

9. RXN0-722
   UDP + a reduced NrdH glutaredoxin-like protein => dUDP + an oxidized NrdH glutaredoxin-like protein + H2O  (cytosol)
   Genes: (bin_013_contig69_22383_24479_-) or (bin_013_contig33_3_1037_-) or (bin_013_contig69_21360_22322_-)

10. ATP:nucleoside-diphosphate phosphatransferase
   ATP + dUDP => ADP + dUTP  (cytosol)
   Genes: bin_013_contig16_44889_45344_-

11. UDPREDUCT-RXN
   UDP + a reduced thioredoxin => dUDP + an oxidized thioredoxin + H2O  (cytosol)
   Genes: (bin_013_contig69_22383_24479_-) or (bin_013_contig33_3_1037_-) or (bin_013_contig69_21360_22322_-)

12. RXN0-723
   formate + CTP + H+ => dCTP + CO2 + H2O  (cytosol)
   Genes: bin_013_contig38_7309_9441_-

13. RXN0-724
   formate + UTP + H+ => dUTP + CO2 + H2O  (cytosol)
   Genes: bin_013_contig38_7309_9441_-

Subsystem: superpathway of pyrimidine deoxyribonucleotides de novo biosynthesis (E. coli)